One subsystem of AGORA2 Escherichia coli 2720900, a genome-scale metabolic model of Escherichia coli 2720900, version 2.01: 5 reactions and 2 genes.

reaction | equation | compartment | EC | gene rule | PMID
GD1b synthase | CMP-N-acetyl-beta-neuraminate(2-) + ganglioside GM1 ⇌ CMP + GD1b + H+ | cytosol | - | EC2720900_RS21805 | -
GD2 synthase | N-Acetyl-D-galactosaminyl-1,4-beta-N-acetylneuraminyl-2,3-alpha-D- galactosyl-1,4-beta-D-glucosylceramide + CMP-N-acetyl-beta-neuraminate(2-) ⇌ CMP + GD2 + H+ | cytosol | - | EC2720900_RS21805 | -
GQ1 synthase | CMP-N-acetyl-beta-neuraminate(2-) + GT1a ⇌ CMP + GQ1 + H+ | cytosol | - | EC2720900_RS21805 | -
GT1b synthase | CMP-N-acetyl-beta-neuraminate(2-) + N-acetylneuraminosyl-D-galactosyl-N-acetyl-D-galactosaminyl-(N-acetylneuraminosyl)-D-galactosyl-D-glucosylceramide dianion ⇌ CMP + GT1b + H+ | cytosol | - | EC2720900_RS21805 | -
Sialidase, Cytosol (Neu2) | GT1b + H2O → N-acetylneuraminate + GD1b | cytosol | - | WP_000871512.1 | -

Genes: EC2720900_RS21805, WP_000871512.1

Subsystem: O-glycan degradation